One subsystem of AGORA2 Enterococcus faecalis B2670, a genome-scale metabolic model of Enterococcus faecalis B2670, version 2.01: 12 reactions and 16 genes.

reaction | equation | compartment | EC | gene rule | PMID
N-Acetylglucosamine Kinase | N-acetyl-D-glucosamine + ATP → N-acetyl-D-glucosamine 6-phosphate(2-) + ADP + proton | cytosol | 2.7.1.59 | - | -
N-Acetylglucosamine-6-Phosphate Deacetylase | N-acetyl-D-glucosamine 6-phosphate(2-) + Water → Acetate + D-Glucosamine 6-phosphate | cytosol | 3.5.1.25 | SOG_RS09130 or SOG_RS17265 | -
Glucosamine-6-Phosphate Deaminase | D-Glucosamine 6-phosphate + Water → D-Fructose 6-phosphate + Ammonium | cytosol | 3.5.99.6 | SOG_RS19770 or SOG_RS19695 | -
Glutamine-Fructose-6-Phosphate Transaminase | D-Fructose 6-phosphate + L-glutamine → D-Glucosamine 6-phosphate + L-glutamate | cytosol | 2.6.1.16 | 1157387.3.2056.peg | -
N-acetylmannosamine 6-phosphate epimerase | N-acetyl-D-mannosamine 6-phosphate(2-) ⇌ N-acetyl-D-glucosamine 6-phosphate(2-) | cytosol | 5.1.3.9 | SOG_RS20370 | -
UDP-N-Acetylglucosamine Diphosphorylase | N-Acetyl-D-glucosamine 1-phosphate + proton + UTP → Diphosphate + UDP-N-acetyl-alpha-D-glucosamine(2-) | cytosol | 2.7.7.23 | 1157387.3.101_5_4.peg | -
UDP-N-acetylglucosamine 2-epimerase | UDP-N-acetyl-alpha-D-glucosamine(2-) ⇌ UDP-N-acetyl-D-mannosamine | cytosol | 5.1.3.14 | SOG_RS16335 | -
beta-1,4-N-acetylmannosaminyltransferase | UDP-N-acetyl-D-mannosamine + Undecaprenyl diphospho N-acetyl-glucosamine ⇌ N-Acetyl-beta-D-mannosaminyl-1,4-N-acetyl-D- glucosaminyldiphosphoundecaprenol + proton + UDP | cytosol | 2.4.1.187 | SOG_RS08440 | -
UDP-N-acetyl-D-glucosamine 2-epimerase (Hydrolysis) | Water + UDP-N-acetyl-alpha-D-glucosamine(2-) ⇌ N-acetyl-D-mannosamine + proton + UDP | cytosol | 3.2.1.183, 5.1.3.14, 5.1.3.7 | SOG_RS16335 | -
UDP-N-Acetylglucosamine 4-Epimerase | UDP-N-acetyl-alpha-D-glucosamine(2-) ⇌ UDP-N-acetyl-D-galactosamine(2-) | cytosol | 5.1.3.7 | SOG_RS15680 or SOG_RS07935 or SOG_RS05825 or SOG_RS13205 | -
UDP-N-acetylglucosamine 1-carboxyvinyltransferase (EC 2.5.1.7) | Phosphoenolpyruvate + UDP-N-acetyl-alpha-D-glucosamine(2-) ⇌ hydrogenphosphate + UDP-N-acetyl-3-O-(1-carboxyvinyl)-D-glucosamine | cytosol | 2.5.1.7 | SOG_RS14865 or SOG_RS08420 | -
UDPgalactopyranose mutase | UDP-D-galactose(2-) → UDP-D-galacto-1,4-furanose | cytosol | 5.4.99.9 | SOG_RS14475 | -

Subsystem: Aminosugar metabolism